Monoterpenoid biosynthesis in Natrialba magadii (strain ATCC 43099 / DSM 3394 / NCIMB 2190 / MS3)
Subsystem of Path2Models BMID000000140512, a genome-scale metabolic model of Natrialba magadii (strain ATCC 43099 / DSM 3394 / NCIMB 2190 / MS3). It holds 2 reactions.
The model assigns no subsystems; reactions are grouped by the KEGG pathway of their KEGG reaction, so a group may be only a fragment of its pathway. Arrows are two-way because the pipeline did not curate directions.

1. geranyl-diphosphate diphosphate-lyase [(3S)-linalool-forming] (MNXR57240_i), EC 4.2.3.-, 4.2.3.25
   Geranyl diphosphate + H2O ⇌ diphosphate(3-) + (S)-linalool  (intracellular)
   KEGG R07631

2. geranyl-diphosphate diphosphate-lyase [(3R)-linalool-forming] (MNXR57241_i), EC 4.2.3.26
   Geranyl diphosphate + H2O ⇌ diphosphate(3-) + (R)-linalool  (intracellular)
   KEGG R07632